394958.0 (lanl/friendlyNets): Reactions with no subsystem (part 1 of 2)
Organism: Clostridium taeniosporum
243 reactions and 180 genes.

reaction | equation | compartment | EC | gene rule | PMID
(S,S)-Butane-2,3-diol:NAD+ oxidoreductase | NAD + (S,S)-2,3-Butanediol <-> NADH + (S)-Acetoin + H+ | cytosol | - | WP_069678935.1 | -
DNA replication | -> DNA replication | cytosol | - | (WP_105165898.1 and WP_069678389.1 and (WP_069680132.1 or WP_069680986.1 or WP_069680451.1) and WP_069680783.1 and WP_069680019.1 and (WP_069680714.1 or WP_069678394.1) and WP_069678507.1 and WP_069679124.1 and WP_069678395.1 and WP_069680020.1 and WP_069678390.1 and (WP_069679615.1 or WP_069679405.1) and WP_069678531.1 and WP_069680906.1) or WP_069679154.1 or WP_069681035.1 or WP_069680215.1 | -
biomass | 0.00719528 Mn2+ + 0.00309563 Stearoyllipoteichoic acid (n=24), linked, glucose substituted + 0.00719528 Heme + 0.00309563 tcam + 0.00309563 Stearoyllipoteichoic acid (n=24), linked, D-alanine substituted + 0.00719528 Cl- + 0.0116907 dGTP + 0.00719528 S-Adenosyl-L-methionine + 0.409331 Glycine + 0.176189 L-Phenylalanine + RNA transcription + Protein biosynthesis + 0.00719528 Siroheme + 0.161028 L-Proline + 0.00719528 Calomide + 0.00719528 Tetrahydrofolate + 0.00719528 FAD + 0.0544956 L-Tryptophan + 0.0151845 TTP + 0.0424026 GTP + 0.00309563 glycerol teichoic acid (n=45), linked, unsubstituted + 0.11104 L-Tyrosine + 0.0251172 Phosphatidylglycerol dioctadecanoyl + 0.186842 L-Threonine + 0.00309563 Stearoyllipoteichoic acid (n=24), linked, unsubstituted + 0.267561 L-Alanine + 0.00719528 Sulfate + 0.0261242 CTP + 0.261005 L-Glutamine + 0.0251172 phosphatidylethanolamine dioctadecanoyl + 41.2914 ATP + 0.00719528 NADP + 0.056954 L-Cysteine + 0.00719528 Fe2+ + 0.00719528 BIOT + 0.193398 L-Arginine + 0.00719528 Putrescine + 0.34746 L-Leucine + 0.00719528 UDP-N-acetylglucosamine + 0.0251172 Stearoylcardiolipin (B. subtilis) + 0.00719528 CoA + 0.00719528 ACP + 0.00719528 Spermidine + 0.00309563 Stearoyllipoteichoic acid (n=24), linked, N-acetyl-D-glucosamine + 0.148326 L-Aspartate + 0.00719528 TPP + 0.00309563 glycerol teichoic acid (n=45), linked, D-ala substituted + 0.00719528 Mg + 0.00309563 Bactoprenyl diphosphate + 0.00719528 NAD + DNA replication + 0.261005 L-Glutamate + 0.00309563 Peptidoglycan polymer (n subunits) + 0.0151845 dATP + 0.00719528 FMN + 0.00719528 Ca2+ + 0.00719528 K+ + 0.216753 L-Serine + 0.00719528 GSH + 0.00719528 Zn2+ + 0.00719528 Menaquinone 8 + 0.307716 L-Valine + 0.148326 L-Asparagine + 41.257 H+ + 0.0819482 L-Histidine + 0.113498 L-Methionine + 0.0116907 dCTP + 0.00719528 Riboflavin + 0.270429 L-Isoleucine + 0.0282247 UTP + 0.00719528 5-Methyltetrahydrofolate + 0.00719528 fe3 + 0.323695 L-Lysine + 0.00719528 10-Formyltetrahydrofolate + 0.00309563 glycerol teichoic acid (n=45), linked, glucose substituted + 0.00719528 Ubiquinone-8 + 0.00719528 Co2+ + 0.00719528 Cu2+ + 0.00719528 Pyridoxal phosphate + 0.00719528 2-Demethylmenaquinone 8 -> Biomass + 0.00719528 Cobinamide + 41.2498 Phosphate + 0.00719528 apo-ACP + 0.00719528 Dimethylbenzimidazole + 41.257 ADP + 0.0123825 Peptidoglycan polymer (n-1 subunits) + 45.354 H2O + 0.184897 PPi | cytosol | - | - | -
Teichoic acid (glucose substituted) export | Prenol-45n teichoic acid-glucose substituted + Peptidoglycan polymer (n-1 subunits) <-> glycerol teichoic acid (n=45), linked, glucose substituted + H+ + Undecaprenylphosphate | cytosol | 3.6.3.40 | WP_069680715.1 and WP_069680716.1 | -
Teichoic acid (unsubstituted) export | Prenol-45n teichoic acid + Peptidoglycan polymer (n-1 subunits) <-> glycerol teichoic acid (n=45), linked, unsubstituted + H+ + Undecaprenylphosphate | cytosol | 3.6.3.40 | WP_069680715.1 and WP_069680716.1 | -
Teichoic acid (D-alanine substituted) export | Prenol-45n teichoic acid-alanine substituted + Peptidoglycan polymer (n-1 subunits) <-> glycerol teichoic acid (n=45), linked, D-ala substituted + H+ + Undecaprenylphosphate | cytosol | 3.6.3.40 | WP_069680715.1 and WP_069680716.1 | -
Peptidoglycan subunit synthesis | Undecaprenyl-diphospho-N-acetylmuramoyl--N-acetylglucosamine-L-ala-D-glu-meso-2-6-diaminopimeloyl-D-ala-D-ala + Peptidoglycan polymer (n-1 subunits) <-> Bactoprenyl diphosphate + Peptidoglycan polymer (n subunits) | cytosol | - | WP_069679201.1 | -
aminopeptidase | gly-asp-L + H2O <-> L-Aspartate + Glycine | cytosol | 3.4.13.18 | WP_069678587.1 or WP_069679488.1 or WP_069678494.1 or WP_069678612.1 or WP_069678612.1 | -
Gly-Phe aminopeptidase | Gly-Phe + H2O <-> L-Phenylalanine + Glycine | cytosol | 3.4.11.2 | WP_069678587.1 or WP_069679488.1 or WP_069678494.1 or WP_069678612.1 or WP_069678612.1 | -
aminopeptidase | L-alanylglycine + H2O <-> L-Alanine + Glycine | cytosol | 3.4.13.18 | WP_069678587.1 or WP_069679488.1 or WP_069678494.1 or WP_069678612.1 or WP_069678612.1 | -
Gly-Try aminopeptidase | Gly-Tyr + H2O <-> L-Tyrosine + Glycine | cytosol | 3.4.11.2 | WP_069678587.1 or WP_069679488.1 or WP_069678494.1 or WP_069678612.1 or WP_069678612.1 | -
aminopeptidase | Gly-Gln + H2O <-> Glycine + L-Glutamine | cytosol | 3.4.13.18 | WP_069678587.1 or WP_069679488.1 or WP_069678494.1 or WP_069678612.1 or WP_069678612.1 | -
Gly-Cys aminopeptidase | Gly-Cys + H2O <-> Glycine + L-Cysteine | cytosol | 3.4.11.2 | WP_069678587.1 or WP_069679488.1 or WP_069678494.1 or WP_069678612.1 or WP_069678612.1 | -
methionyl aminopeptidase | gly-glu-L + H2O <-> L-Glutamate + Glycine | cytosol | - | WP_069678587.1 or WP_069679488.1 or WP_069678494.1 or WP_069678612.1 or WP_069678612.1 | -
10-Formyltetrahydrofolate:L-glutamate ligase (ADP-forming) | 10-Formyltetrahydrofolate + ATP + L-Glutamate -> 10-Formyl-THF-L-glutamate + ADP + Phosphate + H+ | cytosol | 6.3.2.12, 6.3.2.17 | WP_069680138.1 and WP_069680138.1 | -
methionyl aminopeptidase | ala-L-glu-L + H2O <-> L-Glutamate + L-Alanine | cytosol | - | WP_069678587.1 or WP_069679488.1 or WP_069678494.1 or WP_069678612.1 or WP_069678612.1 | -
methionyl aminopeptidase | ala-L-Thr-L + H2O <-> L-Threonine + L-Alanine | cytosol | - | WP_069678587.1 or WP_069679488.1 or WP_069678494.1 or WP_069678612.1 or WP_069678612.1 | -
aminopeptidase | Ala-Gln + H2O <-> L-Alanine + L-Glutamine | cytosol | 3.4.13.18 | WP_069678587.1 or WP_069679488.1 or WP_069678494.1 or WP_069678612.1 or WP_069678612.1 | -
aminopeptidase | ala-L-asp-L + H2O <-> L-Alanine + L-Aspartate | cytosol | 3.4.13.18 | WP_069678587.1 or WP_069679488.1 or WP_069678494.1 or WP_069678612.1 or WP_069678612.1 | -
aminopeptidase | Ala-His + H2O <-> L-Histidine + L-Alanine | cytosol | 3.4.13.18 | WP_069678587.1 or WP_069679488.1 or WP_069678494.1 or WP_069678612.1 or WP_069678612.1 | -
methionyl aminopeptidase | met-L-ala-L + H2O + H+ <-> L-Alanine + L-Methionine | cytosol | - | WP_069678587.1 or WP_069679488.1 or WP_069678494.1 or WP_069678612.1 or WP_069678612.1 | -
aminopeptidase | Gly-Met + H2O <-> Glycine + L-Methionine | cytosol | 3.4.13.18 | WP_069678587.1 or WP_069679488.1 or WP_069678494.1 or WP_069678612.1 or WP_069678612.1 | -
Gly-Leu aminopeptidase | Gly-Leu + H2O <-> Glycine + L-Leucine | cytosol | 3.4.11.2 | WP_069678587.1 or WP_069679488.1 or WP_069678494.1 or WP_069678612.1 or WP_069678612.1 | -
methionyl aminopeptidase | gly-asn-L + H2O <-> Glycine + L-Asparagine | cytosol | - | WP_069678587.1 or WP_069679488.1 or WP_069678494.1 or WP_069678612.1 or WP_069678612.1 | -
Lysophospholipase L1 (2-acylglycerophosphoethanolamine, n-C16:1) (periplasm) | 1-Acyl-sn-glycero-3-phosphoethanolamine hexadec-9-enoyl + H2O <-> Glycerophosphoethanolamine + hexadecenoate + H+ | cytosol | 3.1.1.5 | WP_069679991.1 or WP_069679705.1 | -
Lysophospholipase L2 (2-acylglycerophosphoethanolamine, n-C12:0) | 2-Acyl-sn-glycero-3-phosphoethanolamine dodecanoyl + H2O <-> H+ + Glycerophosphoethanolamine + ddca | cytosol | 3.1.1.5 | WP_069679991.1 or WP_069679705.1 | -
Lysophospholipase L1 (2-acylglycerophosphoethanolamine, n-C18:1) (periplasm) | L-2-Lysophosphatidylethanolamine + H2O <-> H+ + Glycerophosphoethanolamine + octadecenoate | cytosol | 3.1.1.5 | WP_069679991.1 or WP_069679705.1 | -
Lysophospholipase L2 (2-acylglycerophosphoethanolamine, n-C16:0) | 2-Acyl-sn-glycero-3-phosphoethanolamine (n-C16:0) + H2O <-> Palmitate + H+ + Glycerophosphoethanolamine | cytosol | 3.1.1.5 | WP_069679991.1 or WP_069679705.1 | -
Lysophospholipase L1 (2-acylglycerophosphotidate, n-C16:0) (periplasm) | 1-hexadecanoyl-sn-glycerol 3-phosphate + H2O <-> 2 H+ + Glycerol-3-phosphate + Palmitate | cytosol | 3.1.1.5 | WP_069679991.1 or WP_069679705.1 | -
isopentadecanoyl-CDPdiacylglycerol:sn-glycerol-3-phosphate 3-phosphatidyltransferase | Glycerol-3-phosphate + CDP-1,2-diisopentadecanoylglycerol <-> Diisopentadecanoylphosphatidylglycerophosphate + CMP | cytosol | 2.7.8.5 | WP_069679446.1 | -
Lysophospholipase L2 (2-acylglycerophosphotidate, n-C12:0) | 2-dodecanoyl-sn-glycerol 3-phosphate + H2O <-> ddca + 2 H+ + Glycerol-3-phosphate | cytosol | 3.1.1.5 | WP_069679991.1 or WP_069679705.1 | -
Lysophospholipase L1 (2-acylglycerophosphotidate, n-C12:0) (periplasm) | 1-dodecanoyl-sn-glycerol 3-phosphate + H2O <-> H+ + Glycerol-3-phosphate + ddca | cytosol | 3.1.1.5 | WP_069679991.1 or WP_069679705.1 | -
Lysophospholipase L2 (2-acylglycerophosphotidate, n-C18:1) | 2-octadec-11-enoyl-sn-glycerol 3-phosphate + H2O <-> octadecenoate + 2 H+ + Glycerol-3-phosphate | cytosol | 3.1.1.5 | WP_069679991.1 or WP_069679705.1 | -
Lysophospholipase L1 (2-acylglycerophosphotidate, n-C18:1) (periplasm) | 1-octadec-11-enoyl-sn-glycerol 3-phosphate + H2O <-> 2 H+ + Glycerol-3-phosphate + octadecenoate | cytosol | 3.1.1.5 | WP_069679991.1 or WP_069679705.1 | -
anteisopentadecanoyl-CDPdiacylglycerol:sn-glycerol-3-phosphate 3-phosphatidyltransferase | Glycerol-3-phosphate + CDP-1,2-dianteisopentadecanoylglycerol <-> Dianteisopentadecanoylphosphatidylglycerophosphate + CMP | cytosol | 2.7.8.5 | WP_069679446.1 | -
Phosphatidylglycerol synthase (n-C16:0) | CDP-1,2-dihexadecanoylglycerol + Glycerol-3-phosphate <-> Phosphatidylglycerophosphate dihexadecanoyl + CMP | cytosol | 2.7.8.5 | WP_069679446.1 | -
Phosphatidylglycerol synthase (n-C18:1) | CDP-1,2-dioctadec-11-enoylglycerol + Glycerol-3-phosphate <-> Phosphatidylglycerophosphate dioctadec-11-enoyl + CMP | cytosol | 2.7.8.5 | WP_069679446.1 | -
Lysophospholipase L2 (2-acylglycerophosphotidate, n-C18:0) | 2-octadecanoyl-sn-glycerol 3-phosphate + H2O <-> ocdca + 2 H+ + Glycerol-3-phosphate | cytosol | 3.1.1.5 | WP_069679991.1 or WP_069679705.1 | -
Lysophospholipase L1 (2-acylglycerophosphotidate, n-C18:0) (periplasm) | 1-octadecanoyl-sn-glycerol 3-phosphate + H2O <-> H+ + Glycerol-3-phosphate + ocdca | cytosol | 3.1.1.5 | WP_069679991.1 or WP_069679705.1 | -
isohexadecanoyl-CDPdiacylglycerol:sn-glycerol-3-phosphate 3-phosphatidyltransferase | Glycerol-3-phosphate + CDP-1,2-diisohexadecanoylglycerol <-> Diisohexadecanoylphosphatidylglycerophosphate + CMP | cytosol | 2.7.8.5 | WP_069679446.1 | -
Lysophospholipase L2 (2-acylglycerophosphotidate, n-C16:1) | 2-hexadec-9-enoyl-sn-glycerol 3-phosphate + H2O <-> 2 H+ + Glycerol-3-phosphate + hexadecenoate | cytosol | 3.1.1.5 | WP_069679991.1 or WP_069679705.1 | -
glycerol-3-phosphate acyltransferase (C12:0) | Glycerol-3-phosphate + Dodecanoyl-ACP -> ACP + 1-dodecanoyl-sn-glycerol 3-phosphate | cytosol | 2.3.1.15 | WP_069679323.1 or WP_069679402.1 | -
acyl-[acyl-carrier-protein] synthetase  (n-C16:1) | ATP + ACP + hexadecenoate -> Hexadecenoyl-ACP + PPi + AMP + 2 H+ | cytosol | 6.2.1.20 | WP_069679323.1 or WP_069679402.1 | -
laurate-[acyl-carrier-protein] ligase | ATP + ddca + ACP -> PPi + AMP + H+ + Dodecanoyl-ACP | cytosol | 6.2.1.20 | WP_069679323.1 or WP_069679402.1 | -
acyl-[acyl-carrier-protein] synthetase  (n-C14:1) | ATP + ACP + tetradecenoate -> PPi + AMP + 2 H+ + Tetradecenoyl-ACP | cytosol | 6.2.1.20 | WP_069679323.1 or WP_069679402.1 | -
glycerol-3-phosphate acyltransferase (C14:1) | Tetradecenoyl-ACP + 2 H+ + Glycerol-3-phosphate -> ACP + 1-tetradec-7-enoyl-sn-glycerol 3-phosphate | cytosol | 2.3.1.15 | WP_069679323.1 or WP_069679402.1 | -
Lysophospholipase L1 (2-acylglycerophosphotidate, n-C14:1) (periplasm) | 1-tetradec-7-enoyl-sn-glycerol 3-phosphate + H2O -> tetradecenoate + 2 H+ + Glycerol-3-phosphate | cytosol | 3.1.1.5 | WP_069679991.1 or WP_069679705.1 | -
Phosphatidylglycerol synthase (n-C18:0) | Glycerol-3-phosphate + CDP-1,2-dioctadecanoylglycerol <-> Phosphatidylglycerophosphate dioctadecanoyl + CMP | cytosol | 2.7.8.5 | WP_069679446.1 | -
phosphatidylglycerol phosphate phosphatase (n-C18:0) | H2O + Phosphatidylglycerophosphate dioctadecanoyl -> Phosphate + H+ + Phosphatidylglycerol dioctadecanoyl | cytosol | 3.1.3.27 | - | -
stearoyl-cardiolipin synthase | 2 Phosphatidylglycerol dioctadecanoyl <-> Glycerol + Stearoylcardiolipin (B. subtilis) | cytosol | - | WP_069679537.1 | -
isoheptadecanoyl-cardiolipin synthase | 2 Diisoheptadecanoylphosphatidylglycerol <-> Isoheptadecanoylcardiolipin (B. subtilis) + Glycerol | cytosol | - | WP_069679537.1 | -
anteisoheptadecanoyl-cardiolipin synthase | 2 Dianteisoheptadecanoylphosphatidylglycerol <-> Anteisoheptadecanoylcardiolipin (B. subtilis) + Glycerol | cytosol | - | WP_069679537.1 | -
myristoyl-cardiolipin synthase | 2 Phosphatidylglycerol ditetradecanoyl <-> Myristoylcardiolipin (B. subtilis) + Glycerol | cytosol | - | WP_069679537.1 | -
isohexadecanoyl-cardiolipin synthase | 2 Diisohexadecanoylphosphatidylglycerol <-> Isohexadecanoylcardiolipin (B. subtilis) + Glycerol | cytosol | - | WP_069679537.1 | -
isopentadecanoyl-cardiolipin synthase | 2 Diisopentadecanoylphosphatidylglycerol <-> Isopentadecanoylcardiolipin (B. subtilis) + Glycerol | cytosol | - | WP_069679537.1 | -
palmitoyl-cardiolipin synthase | 2 Phosphatidylglycerol dihexadecanoyl <-> Palmitoylcardiolipin (B. subtilis) + Glycerol | cytosol | - | WP_069679537.1 | -
isotetradecanoyl-cardiolipin synthase | 2 Diisotetradecanoylphosphatidylglycerol <-> Isotetradecanoylcardiolipin (B. subtilis) + Glycerol | cytosol | - | WP_069679537.1 | -
anteisopentadecanoyl-cardiolipin synthase | 2 Dianteisopentadecanoylphosphatidylglycerol <-> Anteisopentadecanoylcardiolipin (B. subtilis) + Glycerol | cytosol | - | WP_069679537.1 | -
Lysophospholipase L2 (2-acylglycerophosphotidate, n-C16:0) | 2-hexadecanoyl-sn-glycerol 3-phosphate + H2O <-> 2 H+ + Glycerol-3-phosphate + Palmitate | cytosol | 3.1.1.5 | WP_069679991.1 or WP_069679705.1 | -
Phosphatidylglycerol synthase (n-C14:1) | Glycerol-3-phosphate + CDP-1,2-ditetradec-7-enoylglycerol <-> Phosphatidylglycerophosphate ditetradec-7-enoyl + CMP | cytosol | 2.7.8.5 | WP_069679446.1 | -
Lysophospholipase L2 (2-acylglycerophosphotidate, n-C14:0) | 2-tetradecanoyl-sn-glycerol 3-phosphate + H2O <-> 2 H+ + Glycerol-3-phosphate + Myristic acid | cytosol | 3.1.1.5 | WP_069679991.1 or WP_069679705.1 | -
Glycerophosphodiester phosphodiesterase (Glycerophosphoserine) | Glycerophosphoserine + H2O <-> L-Serine + H+ + Glycerol-3-phosphate | cytosol | 3.1.4.46 | WP_069679784.1 | -
isohexadecanoyl-CDPdiacylglycerol-serine O-phosphatidyltransferase | CDP-1,2-diisohexadecanoylglycerol + L-Serine -> Diisohexadecanoylphosphatidylserine + CMP + 2 H+ | cytosol | 2.7.8.8 | WP_069680570.1 | -
isohexadecanoyl-phosphatidylserine decarboxylase | 2 H+ + Diisohexadecanoylphosphatidylserine -> Diisohexadecanoylphosphatidylethanolamine + CO2 | cytosol | 4.1.1.65 | WP_069678408.1 | -
isotetradecanoyl-CDPdiacylglycerol-serine O-phosphatidyltransferase | CDP-1,2-diisotetradecanoylglycerol + L-Serine -> Diisotetradecanoylphosphatidylserine + CMP + 2 H+ | cytosol | 2.7.8.8 | WP_069680570.1 | -
isotetradecanoyl-phosphatidylserine decarboxylase | 2 H+ + Diisotetradecanoylphosphatidylserine -> Diisotetradecanoylphosphatidylethanolamine + CO2 | cytosol | 4.1.1.65 | WP_069678408.1 | -
L-Serine hydro-lyase (adding homocysteine) | L-Serine + Homocysteine <-> Cystathionine + H2O | cytosol | 4.2.1.22 | WP_069680771.1 | -
Phosphatidylserine syntase (n-C14:0) | CDP-1,2-ditetradecanoylglycerol + L-Serine -> phosphatidylserine ditetradecanoyl + CMP + 2 H+ | cytosol | 2.7.8.8 | WP_069680570.1 | -
Phosphatidylserine decarboxylase (n-C14:0) | 2 H+ + phosphatidylserine ditetradecanoyl -> phosphatidylethanolamine ditetradecanoyl + CO2 | cytosol | 4.1.1.65 | WP_069678408.1 | -
Phosphatidylserine syntase (n-C16:1) | CDP-1,2-dihexadec-9-enoylglycerol + L-Serine -> phosphatidylserine dihexadec-9-enoyl + CMP + 2 H+ | cytosol | 2.7.8.8 | WP_069680570.1 | -
Phosphatidylserine decarboxylase (n-C16:1) | 2 H+ + phosphatidylserine dihexadec-9-enoyl -> phosphatidylethanolamine dihexadec-9enoyl + CO2 | cytosol | 4.1.1.65 | WP_069678408.1 | -
anteisopentadecanoyl-CDPdiacylglycerol-serine O-phosphatidyltransferase | CDP-1,2-dianteisopentadecanoylglycerol + L-Serine -> Dianteisopentadecanoylphosphatidylserine + CMP + 2 H+ | cytosol | 2.7.8.8 | WP_069680570.1 | -
anteisopentadecanoyl-phosphatidylserine decarboxylase | 2 H+ + Dianteisopentadecanoylphosphatidylserine -> Dianteisopentadecanoylphosphatidylethanolamine + CO2 | cytosol | 4.1.1.65 | WP_069678408.1 | -
anteisoheptadecanoyl-CDPdiacylglycerol-serine O-phosphatidyltransferase | CDP-1,2-dianteisoheptadecanoylglycerol + L-Serine -> Dianteisoheptadecanoylphosphatidylserine + CMP + 2 H+ | cytosol | 2.7.8.8 | WP_069680570.1 | -
anteisoheptadecanoyl-phosphatidylserine decarboxylase | 2 H+ + Dianteisoheptadecanoylphosphatidylserine -> Dianteisoheptadecanoylphosphatidylethanolamine + CO2 | cytosol | 4.1.1.65 | WP_069678408.1 | -
Phosphatidylserine syntase (n-C18:0) | L-Serine + CDP-1,2-dioctadecanoylglycerol -> CMP + 2 H+ + phosphatidylserine dioctadecanoyl | cytosol | 2.7.8.8 | WP_069680570.1 | -
Phosphatidylserine decarboxylase (n-C18:0) | phosphatidylserine dioctadecanoyl + 2 H+ -> phosphatidylethanolamine dioctadecanoyl + CO2 | cytosol | 4.1.1.65 | WP_069678408.1 | -
Phosphatidylserine syntase (n-C12:0) | L-Serine + CDP-1,2-didodecanoylglycerol -> CMP + 2 H+ + phosphatidylserine didodecanoyl | cytosol | 2.7.8.8 | WP_069680570.1 | -
Phosphatidylserine decarboxylase (n-C12:0) | phosphatidylserine didodecanoyl + 2 H+ -> phosphatidylethanolamine didodecanoyl + CO2 | cytosol | 4.1.1.65 | WP_069678408.1 | -
isopentadecanoyl-CDPdiacylglycerol-serine O-phosphatidyltransferase | L-Serine + CDP-1,2-diisopentadecanoylglycerol -> CMP + 2 H+ + Diisopentadecanoylphosphatidylserine | cytosol | 2.7.8.8 | WP_069680570.1 | -
isopentadecanoyl-phosphatidylserine decarboxylase | Diisopentadecanoylphosphatidylserine + 2 H+ -> Diisopentadecanoylphosphatidylethanolamine + CO2 | cytosol | 4.1.1.65 | WP_069678408.1 | -
isoheptadecanoyl-CDPdiacylglycerol-serine O-phosphatidyltransferase | CDP-1,2-diisoheptadecanoylglycerol + L-Serine -> Diisoheptadecanoylphosphatidylserine + CMP + 2 H+ | cytosol | 2.7.8.8 | WP_069680570.1 | -
isoheptadecanoyl-phosphatidylserine decarboxylase | 2 H+ + Diisoheptadecanoylphosphatidylserine -> Diisoheptadecanoylphosphatidylethanolamine + CO2 | cytosol | 4.1.1.65 | WP_069678408.1 | -
Phosphatidylserine syntase (n-C18:1) | L-Serine + CDP-1,2-dioctadec-11-enoylglycerol -> phosphatidylserine dioctadec-11-enoyl + CMP + 2 H+ | cytosol | 2.7.8.8 | WP_069680570.1 | -
Phosphatidylserine decarboxylase (n-C18:1) | 2 H+ + phosphatidylserine dioctadec-11-enoyl -> phosphatidylethanolamine dioctadec-11-enoyl + CO2 | cytosol | 4.1.1.65 | WP_069678408.1 | -
Phosphatidylserine syntase (n-C14:1) | L-Serine + CDP-1,2-ditetradec-7-enoylglycerol -> CMP + 2 H+ + phosphatidylserine ditetradec-7-enoyl | cytosol | 2.7.8.8 | WP_069680570.1 | -
Phosphatidylserine decarboxylase (n-C14:1) | phosphatidylserine ditetradec-7-enoyl + 2 H+ -> phosphatidylethanolamine ditetradec-7-enoyl + CO2 | cytosol | 4.1.1.65 | WP_069678408.1 | -
Phosphatidylserine syntase (n-C16:0) | L-Serine + CDP-1,2-dihexadecanoylglycerol -> CMP + 2 H+ + phosphatidylserine dihexadecanoyl | cytosol | 2.7.8.8 | WP_069680570.1 | -
Phosphatidylserine decarboxylase (n-C16:0) | phosphatidylserine dihexadecanoyl + 2 H+ -> phosphatidylethanolamine dihexadecanoyl + CO2 | cytosol | 4.1.1.65 | WP_069678408.1 | -
anteisoheptadecanoyl-CDPdiacylglycerol:sn-glycerol-3-phosphate 3-phosphatidyltransferase | Glycerol-3-phosphate + CDP-1,2-dianteisoheptadecanoylglycerol <-> Dianteisoheptadecanoylphosphatidylglycerophosphate + CMP | cytosol | 2.7.8.5 | WP_069679446.1 | -
Phosphatidylglycerol synthase (n-C14:0) | Glycerol-3-phosphate + CDP-1,2-ditetradecanoylglycerol <-> Phosphatidylglycerophosphate ditetradecanoyl + CMP | cytosol | 2.7.8.5 | WP_069679446.1 | -
isoheptadecanoyl-CDPdiacylglycerol:sn-glycerol-3-phosphate 3-phosphatidyltransferase | Glycerol-3-phosphate + CDP-1,2-diisoheptadecanoylglycerol <-> Diisoheptadecanoylphosphatidylglycerophosphate + CMP | cytosol | 2.7.8.5 | WP_069679446.1 | -
glycerol-3-phosphate acyltransferase (C16:0) | Palmitoyl-ACP + 2 H+ + Glycerol-3-phosphate -> ACP + 1-hexadecanoyl-sn-glycerol 3-phosphate | cytosol | 2.3.1.15 | WP_069679323.1 or WP_069679402.1 | -
Lysophospholipase L1 (2-acylglycerophosphotidate, n-C16:1) (periplasm) | 1-hexadec-9-enoyl-sn-glycerol 3-phosphate + H2O <-> 2 H+ + Glycerol-3-phosphate + hexadecenoate | cytosol | 3.1.1.5 | WP_069679991.1 or WP_069679705.1 | -
isotetradecanoyl-CDPdiacylglycerol:sn-glycerol-3-phosphate 3-phosphatidyltransferase | Glycerol-3-phosphate + CDP-1,2-diisotetradecanoylglycerol <-> Diisotetradecanoylphosphatidylglycerophosphate + CMP | cytosol | 2.7.8.5 | WP_069679446.1 | -
Lysophospholipase L1 (2-acylglycerophosphotidate, n-C14:0) (periplasm) | H2O + 1-tetradecanoyl-sn-glycerol 3-phosphate <-> H+ + Glycerol-3-phosphate + Myristic acid | cytosol | 3.1.1.5 | WP_069679991.1 or WP_069679705.1 | -
Phosphatidylglycerol synthase (n-C12:0) | Glycerol-3-phosphate + CDP-1,2-didodecanoylglycerol <-> Phosphatidylglycerophosphate didodecanoyl + CMP | cytosol | 2.7.8.5 | WP_069679446.1 | -
Phosphatidylglycerol synthase (n-C16:1) | Glycerol-3-phosphate + CDP-1,2-dihexadec-9-enoylglycerol <-> Phosphatidylglycerophosphate dihexadec-9-enoyl + CMP | cytosol | 2.7.8.5 | WP_069679446.1 | -
Lysophospholipase L2 (2-acylglycerophosphoethanolamine, n-C14:0) | 2-Acyl-sn-glycero-3-phosphoethanolamine tetradecanoyl + H2O <-> Myristic acid + H+ + Glycerophosphoethanolamine | cytosol | 3.1.1.5 | WP_069679991.1 or WP_069679705.1 | -
Lysophospholipase L2 (2-acylglycerophosphoethanolamine, n-C18:1) | 2-Acyl-sn-glycero-3-phosphoethanolamine octadec-11-enoyl + H2O <-> H+ + Glycerophosphoethanolamine + octadecenoate | cytosol | 3.1.1.5 | WP_069679991.1 or WP_069679705.1 | -
Lysophospholipase L2 (2-acylglycerophosphoethanolamine, n-C18:0) | 2-Acyl-sn-glycero-3-phosphoethanolamine (n-C18:0) + H2O <-> H+ + Glycerophosphoethanolamine + ocdca | cytosol | 3.1.1.5 | WP_069679991.1 or WP_069679705.1 | -
Lysophospholipase L1 (2-acylglycerophosphoethanolamine, n-C14:0) (periplasm) | 1-Acyl-sn-glycero-3-phosphoethanolamine tetradecanoyl + H2O <-> H+ + Glycerophosphoethanolamine + Myristic acid | cytosol | 3.1.1.5 | WP_069679991.1 or WP_069679705.1 | -
Lysophospholipase L1 (2-acylglycerophosphoethanolamine, n-C12:0) (periplasm) | 1-Acyl-sn-glycero-3-phosphoethanolamine dodecanoyl + H2O <-> H+ + Glycerophosphoethanolamine + ddca | cytosol | 3.1.1.5 | WP_069679991.1 or WP_069679705.1 | -
Lysophospholipase L1 (2-acylglycerophosphoethanolamine, n-C16:0) (periplasm) | 1-Acyl-sn-glycero-3-phosphoethanolamine hexadecanoyl + H2O <-> H+ + Palmitate + Glycerophosphoethanolamine | cytosol | 3.1.1.5 | WP_069679991.1 or WP_069679705.1 | -
Lysophospholipase L1 (2-acylglycerophosphoglycerol, n-C16:0) (periplasm) | 1-Acyl-sn-glycero-3-phosphoglycerol hexadecanoyl + H2O <-> H+ + Palmitate + Glycerophosphoglycerol | cytosol | 3.1.1.5 | WP_069679991.1 or WP_069679705.1 | -
Lysophospholipase L2 (2-acylglycerophosphoglycerol, n-C16:0) | 2-Acyl-sn-glycero-3-phosphoglycerol hexadecanoyl + H2O <-> H+ + Palmitate + Glycerophosphoglycerol | cytosol | 3.1.1.5 | WP_069679991.1 or WP_069679705.1 | -
Glycerophosphodiester phosphodiesterase (Glycerophosphoglycerol) | Glycerophosphoglycerol + H2O -> H+ + Glycerol-3-phosphate + Glycerol | cytosol | 3.1.4.46 | WP_069679784.1 | -
Lysophospholipase L1 (2-acylglycerophosphoglycerol, n-C16:1) (periplasm) | 1-Acyl-sn-glycero-3-phosphoglycerol hexadec-9-enoyl + H2O <-> H+ + Glycerophosphoglycerol + hexadecenoate | cytosol | 3.1.1.5 | WP_069679991.1 or WP_069679705.1 | -
Lysophospholipase L2 (2-acylglycerophosphoglycerol, n-C12:0) | 2-Acyl-sn-glycero-3-phosphoglycerol dodecanoyl + H2O <-> H+ + ddca + Glycerophosphoglycerol | cytosol | 3.1.1.5 | WP_069679991.1 or WP_069679705.1 | -
Lysophospholipase L1 (2-acylglycerophosphoglycerol, n-C12:0) (periplasm) | 1-Acyl-sn-glycero-3-phosphoglycerol dodecanoyl + H2O <-> H+ + ddca + Glycerophosphoglycerol | cytosol | 3.1.1.5 | WP_069679991.1 or WP_069679705.1 | -
Lysophospholipase L1 (2-acylglycerophosphoglycerol, n-C18:0) (periplasm) | 1-Acyl-sn-glycero-3-phosphoglycerol octadecanoyl + H2O <-> H+ + ocdca + Glycerophosphoglycerol | cytosol | 3.1.1.5 | WP_069679991.1 or WP_069679705.1 | -
Lysophospholipase L2 (2-acylglycerophosphoglycerol, n-C18:0) | 2-Acyl-sn-glycero-3-phosphoglycerol octadecanoyl + H2O <-> H+ + ocdca + Glycerophosphoglycerol | cytosol | 3.1.1.5 | WP_069679991.1 or WP_069679705.1 | -
Lysophospholipase L1 (2-acylglycerophosphoglycerol, n-C14:1) (periplasm) | 1-Acyl-sn-glycero-3-phosphoglycerol tetradec-7-enoyl + H2O <-> H+ + Glycerophosphoglycerol + tetradecenoate | cytosol | 3.1.1.5 | WP_069679991.1 or WP_069679705.1 | -
Lysophospholipase L2 (2-acylglycerophosphoglycerol, n-C14:0) | 2-Acyl-sn-glycero-3-phosphoglycerol tetradecanoyl + H2O <-> H+ + Glycerophosphoglycerol + Myristic acid | cytosol | 3.1.1.5 | WP_069679991.1 or WP_069679705.1 | -
Lysophospholipase L2 (2-acylglycerophosphoglycerol, n-C18:1) | 2-Acyl-sn-glycero-3-phosphoglycerol octadec-11-enoyl + H2O <-> H+ + Glycerophosphoglycerol + octadecenoate | cytosol | 3.1.1.5 | WP_069679991.1 or WP_069679705.1 | -
Lysophospholipase L1 (2-acylglycerophosphoglycerol, n-C14:0) (periplasm) | 1-Acyl-sn-glycero-3-phosphoglycerol tetradecanoyl + H2O <-> H+ + Glycerophosphoglycerol + Myristic acid | cytosol | 3.1.1.5 | WP_069679991.1 or WP_069679705.1 | -